# Cardiolipin Biosynthesis CL(10:0/i-13:0/22:0/22:0) (SMP0180789, PW182481)

Organism: Homo sapiens
Category: Metabolic

## Summary
Cardiolipin (CL) is an important component of the inner mitochondrial membrane where it constitutes about 20% of the total lipid composition. It is essential for the optimal function of numerous enzymes that are involved in mitochondrial energy metabolism (Wikipedia). Cardiolipin biosynthesis occurs mainly in the mitochondria, but there also exists an alternative synthesis route for CDP-diacylglycerol that takes place in the endoplasmic reticulum. This second route may supplement this pathway. All membrane-localized enzymes are coloured dark green in the image. First, dihydroxyacetone phosphate (or glycerone phosphate) from glycolysis is used by the cytosolic enzyme glycerol-3-phosphate dehydrogenase [NAD(+)] to synthesize sn-glycerol 3-phosphate. Second, the mitochondrial outer membrane enzyme glycerol-3-phosphate acyltransferase esterifies an acyl-group to the sn-1 position of sn-glycerol 3-phosphate to form 1-acyl-sn-glycerol 3-phosphate (lysophosphatidic acid or LPA). Third, the enzyme 1-acyl-sn-glycerol-3-phosphate acyltransferase converts LPA into phosphatidic acid (PA or 1,2-diacyl-sn-glycerol 3-phosphate) by esterifying an acyl-group to the sn-2 position of the glycerol backbone. PA is then transferred to the inner mitochondrial membrane to continue cardiolipin synthesis. Fourth, magnesium-dependent phosphatidate cytidylyltransferase catalyzes the conversion of PA into CDP-diacylglycerol. Fifth, CDP-diacylglycerol--glycerol-3-phosphate 3-phosphatidyltransferase synthesizes phosphatidylglycerophosphate (PGP). Sixth, phosphatidylglycerophosphatase and protein-tyrosine phosphatase dephosphorylates PGP to form phosphatidylglycerol (PG). Last, cardiolipin synthase catalyzes the synthesis of cardiolipin by transferring a phosphatidyl group from a second CDP-diacylglycerol to PG. It requires a divalent metal cation cofactor.

## Reactions among these elements
1. Dihydroxyacetone phosphate + NADH => Glycerol 3-phosphate + NAD; catalyst: Glycerol-3-phosphate dehydrogenase [NAD(+)], cytoplasmic (GPD1)
2. Decanoyl-CoA + Glycerol 3-phosphate => Coenzyme A + LysoPA(10:0/0:0); catalyst: Glycerol-3-phosphate acyltransferase (GPAM), glycerol-3-phosphate acyltransferase
3. LysoPA(10:0/0:0) + Isotridecanoyl-CoA => Coenzyme A + PA(10:0/i-13:0); catalyst: 1-Acyl-sn-glycerol-3-phosphate acyltransferase epsilon

## Proteins
Glycerol-3-phosphate dehydrogenase [NAD(+)], cytoplasmic (GPD1, P21695); 1-Acyl-sn-glycerol-3-phosphate acyltransferase epsilon (AGPAT5, Q9NUQ2); Phosphatidate cytidylyltransferase 2 (CDS2, O95674); CDP-diacylglycerol--glycerol-3-phosphate 3-phosphatidyltransferase, mitochondrial (PGS1, Q32NB8); Phosphatidylglycerophosphatase and protein-tyrosine phosphatase 1 (PTPMT1, Q8WUK0); Cardiolipin synthase (CRLS1, Q9UJA2); Glycerol-3-phosphate acyltransferase

## Genes in the diagram
GPAM

## Metabolites
CDP-DG(22:0/22:0); Coenzyme A; Cytidine monophosphate; Cytidine triphosphate; Decanoyl-CoA; Dihydroxyacetone phosphate; Glycerol 3-phosphate; Hydrogen Ion; Isotridecanoyl-CoA; LysoPA(10:0/0:0); NAD; NADH; PA(10:0/i-13:0); PG(16:0/16:0); Phosphate; Pyrophosphate; Water

## References
PMID 16678169, PMID 21173190, PMID 22409430, PMID 18238778, PMID 16460752, PMID 24549054, PMID 7772607, PMID 14702039, PMID 17974005